Citric acid cycle in Bifidobacterium dentium JCVIHMP022
Subsystem of AGORA2 Bifidobacterium dentium JCVIHMP022, a genome-scale metabolic model of Bifidobacterium dentium JCVIHMP022, version 2.01. It holds 19 reactions and 12 genes.

1. aconitase (half-reaction A, Citrate hydro-lyase) (ACONTa), EC 4.2.1.3
   Citrate ⇌ cis-Aconitate + H2O  (cytosol)
   Genes: unknown gene and (WP_003841438.1 or HMPREF9003_RS03295)

2. aconitase (half-reaction B, Isocitrate hydro-lyase) (ACONTb), EC 4.2.1.3
   cis-Aconitate + H2O ⇌ Isocitrate  (cytosol)
   Genes: unknown gene and (HMPREF9003_RS03295 or WP_003841438.1)

3. Isocitrate Dehydrogenase (NADP) (ICDHy), EC 1.1.1.42
   Isocitrate + NADP+ → 2-Oxoglutarate + CO2 + NADPH  (cytosol)
   Genes: 553191.3.159_7.peg

4. 2-oxoglutarate dehydrogenase (r0163c), EC 1.2.4.2
   2-Oxoglutarate + H+ + Thiamine diphosphate → 3-Carboxy-1-hydroxypropyl-ThPP + CO2  (cytosol)
   Genes: 553191.3.233_13.peg

5. 3-Carboxy-1-hydroxypropyl-ThPP:lipoamide (3CARLPDH), EC 1.2.4.2
   3-Carboxy-1-hydroxypropyl-ThPP + lipoamide ⇌ S-Succinyldihydrolipoamide + Thiamine diphosphate  (cytosol)
   Genes: 553191.3.233_13.peg

6. Oxaloacetate synthase, reversible (OAASr), EC 2.3.3.1, 2.3.3.3, 4.1.3.7
   Citrate + CoA + H+ ⇌ Acetyl-CoA + H2O + Oxaloacetate  (cytosol)
   Genes: 553191.3.1898.peg

7. Malate Dehydrogenase (MDH), EC 1.1.1.299, 1.1.1.37
   L-malate + NAD+ ⇌ H+ + NADH + Oxaloacetate  (cytosol)

8. ITP oxaloacetate carboxy lyase adding ITP phosphoenolpyruvate forming (OAACL)
   ITP(3-) + Oxaloacetate ⇌ CO2 + IDP(3-) + Phosphoenolpyruvate  (cytosol)
   Genes: WP_003842494.1 or HMPREF9003_RS09185

9. phosphoenolpyruvate carboxykinase (PPCKr), EC 4.1.1.49
   ATP + Oxaloacetate ⇌ ADP + CO2 + Phosphoenolpyruvate  (cytosol)

10. succinate dehyrdogenase (SUCD4), EC 1.3.99.1
   FADH2 + Ubiquinone-8 ⇌ FAD + Ubiquinol-8  (cytosol)
   Genes: HMPREF9003_RS04145 and HMPREF9003_RS04140

11. fumarate reductase (FRD2), EC 1.3.99.1
   Fumarate + Menaquinol 8 → Menaquinone 8 + Succinate  (cytosol)
   Genes: HMPREF9003_RS04145 or (HMPREF9003_RS04140 and HMPREF9003_RS04145)

12. succinate dehydrogenase (SUCD1), EC 1.3.5.2
   FAD + Succinate ⇌ FADH2 + Fumarate  (cytosol)
   Genes: HMPREF9003_RS04140 and HMPREF9003_RS04145 and unknown gene

13. fumarate reductase (FRD3), EC 1.3.99.1
   2-Demethylmenaquinol 8 + Fumarate → 2-Demethylmenaquinone 8 + Succinate  (cytosol)

14. succinate dehydrogenase (irreversible) (SUCDi), EC 1.3.5.2
   Ubiquinone-8 + Succinate → Fumarate + Ubiquinol-8  (cytosol)

15. fumarate reductase (FRD7), EC 1.3.99.1
   Fumarate + Ubiquinol-8 → Ubiquinone-8 + Succinate  (cytosol)

16. succinyl-CoA synthetase (ADP-forming) (SUCOAS), EC 6.2.1.5
   ATP + CoA + Succinate ⇌ ADP + phosphate + Succinyl-CoA  (cytosol)
   Genes: 553191.3.123_20.peg or 553191.3.124_21.peg

17. succinyl-CoA:enzyme N6-(dihydrolipoyl)lysine S-succinyltransferase, irreversible (r0556ci)
   dihydrolipoamide + Succinyl-CoA → S-Succinyldihydrolipoamide + CoA  (cytosol)
   Genes: 553191.3.233_13.peg

18. Fumarase (FUM), EC 4.2.1.2
   Fumarate + H2O ⇌ L-malate  (cytosol)

19. malic enzyme (NAD) (ME1), EC 1.1.1.38
   L-malate + NAD+ → CO2 + NADH + Pyruvate  (cytosol)
   Genes: HMPREF9003_RS00355